1_base (AuReMe/MeneVal): D-galactose degradation I (Leloir pathway)
Organism: an organism or community that the file does not name
5 reactions and 10 genes.

reaction | equation | compartment | EC | gene rule | PMID
ALDOSE1EPIM-RXN: Aldose 1-epimerase | β-D-galactopyranose <-> α-D-galactopyranose | cytosol | - | (c2185) or (c3066) or (c0832) | -
GALACTOKIN-RXN: Galactokinase | α-D-galactopyranose + ATP <-> H+ + α-D-galactose 1-phosphate + ADP | cytosol | - | (c2570) or (c0833) | -
GALACTURIDYLYLTRANS-RXN: UDPglucose:alpha-D-galactose-1-phosphate uridylyltransferase | UDP-α-D-glucose + α-D-galactose 1-phosphate <-> UDP-α-D-galactose + α-D-glucopyranose 1-phosphate | cytosol | - | c0834 | -
UDPGLUCEPIM-RXN: UDP-glucose 4-epimerase | UDP-α-D-glucose <-> UDP-α-D-galactose | cytosol | - | (c0835 and c2560) or (c2560) or (c0835) | -
PHOSPHOGLUCMUT-RXN: Phosphoglucomutase | α-D-glucopyranose 1-phosphate <-> D-glucopyranose 6-phosphate | cytosol | - | (c0775) or (c3932) | -